AGORA2 Escherichia coli 199900 1: Glycine, serine, alanine, and threonine metabolism
Organism: Escherichia coli 199900 1
22 reactions and 39 genes.

1. Aminoacetone:Oxygen Oxidoreductase (Deaminating) (Flavin-Containing) (AACTOOR), EC 1.4.3.21, 1.4.3.4, 1.4.3.6
   ammonioacetone + H2O + O2 => Hydrogen peroxide + methylglyoxal + Ammonium  (cytosol)
   Genes: EC1999001_RS14680

2. aspartate kinase, irreversible (ASPKi)
   L-aspartate + ATP => 4-Phospho-L-aspartate + ADP  (cytosol)
   Genes: 1116130.3.4472.peg or 1116130.3.4563.peg or 1116130.3.5019.peg

3. aspartate-semialdehyde dehydrogenase (ASAD), EC 1.2.1.11
   L-Aspartate 4-semialdehyde + NADP+ + phosphate <=> 4-Phospho-L-aspartate + H+ + NADPH  (cytosol)
   Genes: 1116130.3.3871_2.peg or 1116130.3.582_2.peg

4. choline dehydrogenase (CHOLD), EC 1.1.1.-, 1.1.1.1
   Choline + NAD+ => betaine aldehyde + H+ + NADH  (cytosol)
   Genes: EC1999001_RS20005 or (EC1999001_RS00900 or EC1999001_RS15290 or EC1999001_RS19940 or WP_032197787.1 or EC1999001_RS14255 or EC1999001_RS04460)

5. betaine-aldehyde dehydrogenase (BETALDHx), EC 1.2.1.8
   betaine aldehyde + H2O + NAD+ => glycine betaine + 2 H+ + NADH  (cytosol)
   Genes: EC1999001_RS20000

6. betaine-aldehyde dehydrogenase (BETALDHy), EC 1.2.1.8
   betaine aldehyde + H2O + NADP+ => glycine betaine + 2 H+ + NADPH  (cytosol)
   Genes: EC1999001_RS20000

7. homoserine dehydrogenase (NADH) (HSDx), EC 1.1.1.3
   L-homoserine + NAD+ <=> L-Aspartate 4-semialdehyde + H+ + NADH  (cytosol)
   Genes: 1116130.3.4472_1.peg or 1116130.3.5019_1.peg

8. homoserine dehydrogenase (NADPH) (HSDy), EC 1.1.1.3
   L-homoserine + NADP+ <=> L-Aspartate 4-semialdehyde + H+ + NADPH  (cytosol)
   Genes: 1116130.3.4472.peg or 1116130.3.5019.peg

9. homoserine kinase (HSK), EC 2.7.1.39
   ATP + L-homoserine => ADP + H+ + O-phosphonato-L-homoserine(2-)  (cytosol)
   Genes: 1116130.3.5020_6.peg

10. Threonine Synthase (THRS), EC 4.2.3.1
   H2O + O-phosphonato-L-homoserine(2-) => phosphate + L-threonine  (cytosol)
   Genes: 1116130.3.5021.peg

11. Threonine aldolase (THRAi)
   L-threonine => Acetaldehyde + Glycine  (cytosol)
   Genes: 1116130.3.1351.peg

12. glycine-cleavage complex (GCCa), EC 1.4.4.2
   Glycine + H+ + Lipoylprotein => S-Aminomethyldihydrolipoylprotein + CO2  (cytosol)
   Genes: EC1999001_RS07915

13. glycine cleavage complex (GCCb), EC 2.1.2.10
   S-Aminomethyldihydrolipoylprotein + 5,6,7,8-Tetrahydrofolate => Dihydrolipolprotein + 5,10-Methylenetetrahydrofolate + Ammonium  (cytosol)
   Genes: (EC1999001_RS07910 and EC1999001_RS07905) or (WP_000173474.1 or EC1999001_RS10160 or WP_001028614.1)

14. glycine-cleavage complex (GCCc), EC 1.8.1.4
   Dihydrolipolprotein + NAD+ => H+ + Lipoylprotein + NADH  (cytosol)
   Genes: EC1999001_RS21565 or (EC1999001_RS07910 and EC1999001_RS07915) or (EC1999001_RS07910 and unknown genes

15. Glycine Hydroxymethyltransferase, Reversible (GHMT2r), EC 2.1.2.1
   L-serine + 5,6,7,8-Tetrahydrofolate <=> Glycine + H2O + 5,10-Methylenetetrahydrofolate  (cytosol)
   Genes: 1116130.3.2882.peg

16. glycine C-acetyltransferase (GLYAT), EC 2.3.1.29
   Acetyl-CoA + Glycine <=> L-2-amino-3-oxobutanoic acid + CoA  (cytosol)
   Genes: 1116130.3.3419_5.peg or 1116130.3.4089_4.peg

17. L-threonine dehydrogenase (THRD), EC 1.1.1.103
   NAD+ + L-threonine => L-2-amino-3-oxobutanoic acid + H+ + NADH  (cytosol)
   Genes: 1116130.3.4088.peg

18. L-Threonine Deaminase (THRD_L), EC 4.3.1.19
   L-threonine => 2-Oxobutanoate + Ammonium  (cytosol)
   Genes: 1116130.3.3573_2.peg or 1116130.3.4298_3.peg

19. O-carbamoyl-L-serine ammonia-lyase (decarboxylating; pyruvate-forming) (OCSERAL)
   H2O + H+ + O-Carbamoyl-L-serine <=> CO2 + 2 Ammonium + Pyruvate  (cytosol)
   Genes: WP_024168304.1 or WP_000626396.1

20. Phosphoserine Transaminase (PSERT), EC 2.6.1.52
   3-phosphonatooxypyruvate(3-) + L-glutamate => 2-Oxoglutarate + O-Phospho-L-serine  (cytosol)
   Genes: 1116130.3.1389_2.peg

21. Phosphoserine Phosphatase (L-Serine) (PSP_L), EC 3.1.3.3
   H2O + O-Phospho-L-serine => phosphate + L-serine  (cytosol)
   Genes: 1116130.3.2891_6.peg or 1116130.3.5002_4.peg

22. d_Serine deaminase (SERD_D), EC 4.3.1.18
   D-serine => Ammonium + Pyruvate  (cytosol)
   Genes: EC1999001_RS20830 or WP_000426427.1